Sphingolipid metabolism in Lactobacillus crispatus DSM 20584 = JCM 1185 = ATCC 33820
Subsystem of Lactobacillus crispatus DSM 20584 = JCM 1185 (Tjmoutinho/Lactobacillus), a genome-scale metabolic model of Lactobacillus crispatus DSM 20584 = JCM 1185 = ATCC 33820. It holds 4 reactions and 3 genes.
The model file names no subsystems; reactions are grouped by the subsystem or pathway that their identifiers have in BiGG, VMH, KEGG or MetaCyc, so a group may be only a fragment of its pathway.

1. beta-D-Galactosyl-1,4-beta-D-glucosylceramide galactohydrolase, EC 3.2.1.23
   H2O + LacCer <=> Galactose + Glucocerebroside  (cytosol)
   Genes: 1423736_._4_._peg_._1143

2. beta-D-Galactosyl-1,4-beta-D-glucosylceramide galactohydrolase, EC 3.2.1.23
   H2O + LacCer <=> beta D-Galactose + Glucocerebroside  (cytosol)
   Genes: 1423736_._4_._peg_._1143

3. Sphingomyelin cholinephosphohydrolase, EC 3.1.4.12
   H2O + Sphingomyelin <=> H+ + Ceramide + Phosphocholine  (cytosol)
   Genes: 1423736_._4_._peg_._2037

4. Acylneuraminyl hydrolase, EC 3.2.1.18
   Neu5Ac + Cerebroside <=> H2O + GM4  (cytosol)
   Genes: 1423736_._4_._peg_._1672

Genes: 1423736_._4_._peg_._1143, 1423736_._4_._peg_._2037, 1423736_._4_._peg_._1672